Generated from BioCyc Pathway/Genome Database (streppneumo/isp): L-arginine biosynthesis I (via L-ornithine)
Organism: an organism or community that the file does not name
3 reactions.
The model file names no subsystems; reactions are grouped by the subsystem or pathway that their identifiers have in BiGG, VMH, KEGG or MetaCyc, so a group may be only a fragment of its pathway.

- 2 ATP: C10H12N5O13P3 + L-glutamine: C5H10N2O3 + bicarbonate: CHO3 + H2O: H2O -> L-glutamate: C5H8NO4 + carbamoyl-phosphate: CH2NO5P + 2 ADP: C10H12N5O10P2 + phosphate: HO4P + 2 H+: H in the CCO-CYTOSOL. Carbon-dioxide:L-glutamine amido-ligase (ADP-forming,, no gene assigned.
- L-aspartate: C4H6NO4 + L-citrulline: C6H13N3O3 + ATP: C10H12N5O13P3 -> H+: H + L-arginino-succinate: C10H17N4O6 + diphosphate: HO7P2 + AMP: C10H12N5O7P in the CCO-CYTOSOL. L-Citrulline:L-aspartate ligase (AMP-forming), no gene assigned.
- L-arginino-succinate: C10H17N4O6 -> L-arginine: C6H15N4O2 + fumarate: C4H2O4 in the CCO-CYTOSOL. N-(L-Argininosuccinate) arginie-lyase, no gene assigned.